# Amino sugar and nucleotide sugar metabolism - Nostoc sp. UHCC 0302
KEGG pathway nosz00520
Organism: Nostoc sp. UHCC 0302 (Prokaryotes > Bacteria > Cyanobacteriota > Nostoc)
The steps and any description are KEGG's general ones. This genome's genes are matched to them by orthology.
Only part of this genome's gene assignments is listed here.
Class: Metabolism > Glycan biosynthesis and metabolism

## UDP-MurNAc biosynthesis, Fru-6P => UDP-MurNAc (module M00995, complete in this genome)
1. D-Fructose 6-phosphate => D-Glucosamine 6-phosphate. L-Glutamine + D-Fructose 6-phosphate <=> L-Glutamate + D-Glucosamine 6-phosphate (R00768, EC 2.6.1.16). Catalysed by glutamine---fructose-6-phosphate transaminase (isomerizing): glmS (WKK05_29395).
2. D-Glucosamine 6-phosphate <=> alpha-D-Glucosamine 1-phosphate. Reaction R02060.
3. alpha-D-Glucosamine 1-phosphate => N-Acetyl-alpha-D-glucosamine 1-phosphate. Acetyl-CoA + alpha-D-Glucosamine 1-phosphate <=> CoA + N-Acetyl-alpha-D-glucosamine 1-phosphate (R05332, EC 2.3.1.157). Catalysed by bifunctional UDP-N-acetylglucosamine pyrophosphorylase / glucosamine-1-phosphate N-acetyltransferase: glmU (WKK05_32400).
4. N-Acetyl-alpha-D-glucosamine 1-phosphate => UDP-N-acetyl-alpha-D-glucosamine. UTP + N-Acetyl-alpha-D-glucosamine 1-phosphate <=> Diphosphate + UDP-N-acetyl-alpha-D-glucosamine (R00416, EC 2.7.7.23). Catalysed by bifunctional UDP-N-acetylglucosamine pyrophosphorylase / glucosamine-1-phosphate N-acetyltransferase: glmU.
5. UDP-N-acetyl-alpha-D-glucosamine => UDP-N-acetyl-3-(1-carboxyvinyl)-D-glucosamine. Phosphoenolpyruvate + UDP-N-acetyl-alpha-D-glucosamine <=> UDP-N-acetyl-3-(1-carboxyvinyl)-D-glucosamine + Orthophosphate (R00660, EC 2.5.1.7). Catalysed by UDP-N-acetylglucosamine 1-carboxyvinyltransferase: murA (WKK05_32760).
6. UDP-N-acetyl-3-(1-carboxyvinyl)-D-glucosamine => UDP-N-acetylmuramate. Reaction R03191 or R03192.

## Further reactions
  alpha-D-Glucose => alpha-D-Glucose 6-phosphate. ATP + alpha-D-Glucose <=> ADP + alpha-D-Glucose 6-phosphate (R01786, EC 2.7.1.2). Catalysed by glucokinase: WKK05_02770.
  UDP-glucuronate => UDP-D-xylose. UDP-glucuronate <=> UDP-D-xylose + CO2 (R01384, EC 4.1.1.35). Catalysed by UDP-glucuronate decarboxylase: WKK05_18535.
  alpha-D-Galactose => alpha-D-Galactose 1-phosphate. ATP + alpha-D-Galactose <=> ADP + alpha-D-Galactose 1-phosphate (R01092, EC 2.7.1.6). Catalysed by galactokinase: galK (WKK05_13835).
  UDP-glucose <=> UDP-alpha-D-galactose (R00291, EC 5.1.3.2). Catalysed by UDP-glucose 4-epimerase: galE (WKK05_00830).
  UDP-N-acetyl-alpha-D-glucosamine <=> UDP-N-acetyl-D-mannosamine (R00420, EC 5.1.3.14). Catalysed by UDP-N-acetylglucosamine 2-epimerase (non-hydrolysing): wecB (WKK05_30480).
  N-Acetyl-D-glucosamine <=> N-Acetyl-D-mannosamine (R01207, EC 5.1.3.8). Catalysed by N-acylglucosamine 2-epimerase: WKK05_25135.
  N-Acetyl-D-glucosamine 6-phosphate => D-Glucosamine 6-phosphate. N-Acetyl-D-glucosamine 6-phosphate + H2O <=> D-Glucosamine 6-phosphate + Acetate (R02059, EC 3.5.1.25). Catalysed by N-acetylglucosamine-6-phosphate deacetylase: nagA (WKK05_06455).
  Chitobiose => N-Acetyl-D-glucosamine. Chitobiose + H2O <=> 2 N-Acetyl-D-glucosamine (R00022, EC 3.2.1.52). Catalysed by beta-N-acetylhexosaminidase: nagZ (WKK05_19525).
  N-Acetylmuramic acid 6-phosphate <=> N-Acetyl-D-glucosamine 6-phosphate. (R)-Lactate + N-Acetyl-D-glucosamine 6-phosphate <=> N-Acetylmuramic acid 6-phosphate + H2O (R08555, EC 4.2.1.126). Catalysed by N-acetylmuramic acid 6-phosphate etherase: murQ (WKK05_02465).
  alpha-D-Glucose 6-phosphate <=> beta-D-Fructose 6-phosphate (R02740, EC 5.3.1.9). Catalysed by glucose-6-phosphate isomerase: WKK05_19815.
  alpha-D-Glucose 6-phosphate <=> D-Fructose 6-phosphate (R13199, EC 5.3.1.9). Catalysed by glucose-6-phosphate isomerase: WKK05_19815.
  D-Glucose 1-phosphate <=> CDP-glucose. CTP + D-Glucose 1-phosphate <=> Diphosphate + CDP-glucose (R00956, EC 2.7.7.33). Catalysed by glucose-1-phosphate cytidylyltransferase: rfbF (WKK05_25265).
  UDP-glucose => UDP-6-sulfoquinovose. UDP-glucose + Sulfite <=> UDP-6-sulfoquinovose + H2O (R05775, EC 3.13.1.1). Catalysed by UDP-sulfoquinovose synthase: WKK05_27620.

## Modules complete in this genome
  UDP-Gal biosynthesis, Gal => UDP-Gal (M00554)
  UDP-GlcNAc biosynthesis, prokaryotes, Fru-6P => UDP-GlcNAc (M00909)
  UDP-MurNAc biosynthesis, Fru-6P => UDP-MurNAc (M00995)
  UDP-Galf biosynthesis, UDP-Glc => UDP-Galf (M01004)
